Serinicoccus-marinus (paromita98/RECONSTRUCTION-OF-GENOME-SCALE-METABOLIC-MODEL): all-trans-farnesol biosynthesis
Organism: Serinicoccus marinus
4 reactions and 1 gene.

- Isopentenyldiphosphate <=> DMAPP in the cytosol. Isopentenyl-diphosphate delta3-delta2-isomerase (EC 5.3.3.2), no gene assigned.
- Isopentenyldiphosphate + DMAPP <=> PPi + H+ + Geranyldiphosphate in the cytosol. Dimethylallyl-diphosphate:isopentenyl-diphosphate (EC 2.5.1.1), no gene assigned.
- Isopentenyldiphosphate + Geranyldiphosphate => PPi + H+ + Farnesyldiphosphate in the cytosol. Geranyl-diphosphate:isopentenyl-diphosphate geranyltrans-transferase (EC 2.5.1.10), encoded by NZ_CP043808_1_2600731_2599832.
- Isopentenyl phosphate <=> DMAP in the cytosol. Isopentenyl phosphate isomerase (EC 5.3.3.2), no gene assigned.